# Lysine degradation - Moraxella sp. K02
KEGG pathway mork00310
Organism: Moraxella sp. K02 (Prokaryotes > Bacteria > other Gammaproteobacteria > Moraxella)
Genes are placed on KEGG's reference pathway by orthology. The organism may not use every step.
Only part of this genome's gene assignments is listed here.
Class: Metabolism > Amino acid metabolism

Reactions
- 5-Oxopentanoate <=> Glutarate. 5-Oxopentanoate + NAD+ + H2O <=> Glutarate + NADH + H+ (R02401, EC 1.2.1.20). Catalysed by succinate-semialdehyde dehydrogenase / glutarate-semialdehyde dehydrogenase: MOXK02_07600.
- Crotonoyl-CoA => (S)-3-Hydroxybutanoyl-CoA. (S)-3-Hydroxybutanoyl-CoA <=> Crotonoyl-CoA + H2O (R03026, EC 4.2.1.17). Catalysed by 3-hydroxyacyl-CoA dehydrogenase / enoyl-CoA hydratase / 3-hydroxybutyryl-CoA epimerase / enoyl-CoA isomerase: fadB (MOXK02_16810).
- (S)-3-Hydroxybutanoyl-CoA <=> Acetoacetyl-CoA. (S)-3-Hydroxybutanoyl-CoA + NAD+ <=> Acetoacetyl-CoA + NADH + H+ (R01975, EC 1.1.1.35). Catalysed by 3-hydroxyacyl-CoA dehydrogenase / enoyl-CoA hydratase / 3-hydroxybutyryl-CoA epimerase / enoyl-CoA isomerase: fadB.
- Acetoacetyl-CoA => Acetyl-CoA. 2 Acetyl-CoA <=> CoA + Acetoacetyl-CoA (R00238, EC 2.3.1.9). Catalysed by acetyl-CoA C-acetyltransferase: MOXK02_16740.
- [Dihydrolipoyllysine-residue succinyltransferase] S-glutaryldihydrolipoyllysine => Glutaryl-CoA. Glutaryl-CoA + Enzyme N6-(dihydrolipoyl)lysine <=> CoA + [Dihydrolipoyllysine-residue succinyltransferase] S-glutaryldihydrolipoyllysine (R02571, EC 2.3.1.61). Catalysed by 2-oxoglutarate dehydrogenase E2 component (dihydrolipoamide succinyltransferase): odhB (MOXK02_19890).
- Enzyme N6-(dihydrolipoyl)lysine => Enzyme N6-(lipoyl)lysine. Enzyme N6-(dihydrolipoyl)lysine + NAD+ <=> Enzyme N6-(lipoyl)lysine + NADH + H+ (R07618, EC 1.8.1.4). Catalysed by dihydrolipoyl dehydrogenase: lpdA (MOXK02_19880).
